A KEGG organism pathway
Organism: Halomonas sp. 1513 (Prokaryotes > Bacteria > other Gammaproteobacteria > Halomonas)
Genes are placed on KEGG's reference pathway by orthology. The organism may not use every step.

Reactions
- Adipyl-CoA => 5-Carboxy-2-pentenoyl-CoA. Adipyl-CoA + FAD <=> 5-Carboxy-2-pentenoyl-CoA + FADH2 (R06943, EC 1.3.99.-). Catalysed by acyl-CoA dehydrogenase: BWR19_09785.
- 5-Carboxy-2-pentenoyl-CoA => (3S)-3-Hydroxyadipyl-CoA. 5-Carboxy-2-pentenoyl-CoA + H2O <=> (3S)-3-Hydroxyadipyl-CoA (R06942, EC 4.2.1.17). Catalysed by 3-hydroxyacyl-CoA dehydrogenase / enoyl-CoA hydratase / 3-hydroxybutyryl-CoA epimerase / enoyl-CoA isomerase: BWR19_06900.
- (3S)-3-Hydroxyadipyl-CoA => 3-Oxoadipyl-CoA. (3S)-3-Hydroxyadipyl-CoA + NAD+ <=> 3-Oxoadipyl-CoA + NADH + H+ (R06941, EC 1.1.1.35). Catalysed by 3-hydroxyacyl-CoA dehydrogenase / enoyl-CoA hydratase / 3-hydroxybutyryl-CoA epimerase / enoyl-CoA isomerase: BWR19_06900.

Name of this pathway: Caprolactam degradation - Halomonas sp. 1513
KEGG pathway halo00930
Class: Metabolism > Xenobiotics biodegradation and metabolism
